54005.7 (emmamglass/ProbioticsAndWomensHealth): Fatty acid elongation
Organism: Peptoniphilus harei
7 reactions and 2 genes.
The model file names no subsystems; reactions are grouped by the subsystem or pathway that their identifiers have in BiGG, VMH, KEGG or MetaCyc, so a group may be only a fragment of its pathway.
Gene identifiers with a prefix, such as pspg:AK823_06965, appear to be sequence matches in KEGG and can belong to other species.

- (S)-Hydroxyoctanoyl-CoA ⇌ H2O + (2E)-Octenoyl-CoA in the cytosol. Enoyl-Coa Hydratase (C8:0) (EC 4.2.1.17, 4.2.1.74), encoded by pspg:AK823_06965.
- (S)-Hydroxyhexanoyl-CoA ⇌ H2O + (2E)-Hexenoyl-CoA in the cytosol. Enoyl-Coa Hydratase (C6:0) (EC 4.2.1.-, 4.2.1.17, 4.2.1.74), encoded by pspg:AK823_06965.
- (S)-3-Hydroxytetradecanoyl-CoA ⇌ H2O + (2E)-Tetradecenoyl-CoA in the cytosol. Enoyl-Coa Hydratase (C14:0) (EC 4.2.1.17, 4.2.1.74), encoded by pspg:AK823_06965.
- (S)-3-Hydroxydodecanoyl-CoA ⇌ H2O + (2E)-Dodecenoyl-CoA in the cytosol. Enoyl-Coa Hydratase (C12:0) (EC 4.2.1.17, 4.2.1.74), encoded by pspg:AK823_06965.
- (S)-Hydroxydecanoyl-CoA ⇌ H2O + (2E)-Decenoyl-CoA in the cytosol. Enoyl-Coa Hydratase (C10:0) (EC 4.2.1.17, 4.2.1.74), encoded by pspg:AK823_06965.
- (S)-3-Hydroxyhexadecanoyl-CoA ⇌ H2O + (2E)-Hexadecenoyl-CoA in the cytosol. Enoyl-Coa Hydratase (C16:0) (EC 4.2.1.17, 4.2.1.74), encoded by pspg:AK823_06965.
- Acetyl-CoA + Butyryl-CoA ⇌ 3-Oxohexanoyl-CoA + CoA in the cytosol. Acetyl-Coa C-Acyltransferase, Putative / 3-Ketoacyl-Coa Thiolase, Putative (EC 2.3.1.16, 2.3.1.9), encoded by phar:NCTC13077_00445.